One subsystem of MEint3163Balanced (celawson87/reverseEcology), a genome-scale metabolic model of an organism or community that the file does not name: 16 reactions and 1 gene.

- 1-anteisoheptadecanoyl-sn-glycerol 3-phosphate + fa12coa => 1,2-dianteisoheptadecanoyl-sn-glycerol 3-phosphate + CoA in the cytoplasm. anteisoheptadecanoyl-1-acylglycerol-3-phosphate O-acyltransferase (EC 2.3.1.51), encoded by kb|g.236116.CDS.1794.
- 1-isohexadecanoyl-sn-glycerol 3-phosphate + fa6coa => CoA + 1,2-diisohexadecanoyl-sn-glycerol 3-phosphate in the cytoplasm. isohexadecanoyl-1-acylglycerol-3-phosphate O-acyltransferase (EC 2.3.1.51), encoded by kb|g.236116.CDS.1794.
- 1-octadec-11-enoyl-sn-glycerol 3-phosphate + Octadecenoyl-ACP => ACP + 1,2-dioctadec-11-enoyl-sn-glycerol 3-phosphate in the cytoplasm. 1-octadec-7-enoyl-sn-glycerol 3-phosphate O-acyltransferase (n-C18:1) (EC 2.3.1.51), encoded by kb|g.236116.CDS.1794.
- 1-tetradecanoyl-sn-glycerol 3-phosphate + Myristoyl-CoA => CoA + 1,2-ditetradecanoyl-sn-glycerol 3-phosphate in the cytoplasm. myristoyl-1-acylglycerol-3-phosphate O-acyltransferase (EC 2.3.1.51), encoded by kb|g.236116.CDS.1794.
- Dodecanoyl-ACP + 1-dodecanoyl-sn-glycerol 3-phosphate => ACP + 1,2-didodecanoyl-sn-glycerol 3-phosphate in the cytoplasm. 1-tetradecanoyl-sn-glycerol 3-phosphate O-acyltransferase (n-C12:0) (EC 2.3.1.51), encoded by kb|g.236116.CDS.1794.
- fa11coa + 1-isoheptadecanoyl-sn-glycerol 3-phosphate => CoA + 1,2-diisoheptadecanoyl-sn-glycerol 3-phosphate in the cytoplasm. isoheptadecanoyl-1-acylglycerol-3-phosphate O-acyltransferase (EC 2.3.1.51), encoded by kb|g.236116.CDS.1794.
- Palmitoyl-CoA + 1-hexadecanoyl-sn-glycerol 3-phosphate => CoA + 1,2-dihexadecanoyl-sn-glycerol 3-phosphate in the cytoplasm. palmitoyl-1-acylglycerol-3-phosphate O-acyltransferase (EC 2.3.1.51), encoded by kb|g.236116.CDS.1794.
- fa4coa + 1-anteisopentadecanoyl-sn-glycerol 3-phosphate => CoA + 1,2-dianteisopentadecanoyl-sn-glycerol 3-phosphate in the cytoplasm. anteisopentadecanoyl-1-acylglycerol-3-phosphate O-acyltransferase (EC 2.3.1.51), encoded by kb|g.236116.CDS.1794.
- 1-hexadecanoyl-sn-glycerol 3-phosphate + Palmitoyl-ACP => ACP + 1,2-dihexadecanoyl-sn-glycerol 3-phosphate in the cytoplasm. 1-hexadecanoyl-sn-glycerol 3-phosphate O-acyltransferase (n-C16:0) (EC 2.3.1.51), encoded by kb|g.236116.CDS.1794.
- fa3coa + 1-isopentadecanoyl-sn-glycerol 3-phosphate => CoA + 1,2-diisopentadecanoyl-sn-glycerol 3-phosphate in the cytoplasm. isopentadecanoyl-1-acylglycerol-3-phosphate O-acyltransferase (EC 2.3.1.51), encoded by kb|g.236116.CDS.1794.
- Hexadecenoyl-ACP + 1-hexadec-9-enoyl-sn-glycerol 3-phosphate => ACP + 1,2-dihexadec-9-enoyl-sn-glycerol 3-phosphate in the cytoplasm. 1-hexadec-7-enoyl-sn-glycerol 3-phosphate O-acyltransferase (n-C16:1) (EC 2.3.1.51), encoded by kb|g.236116.CDS.1794.
- Octadecanoyl-ACP + 1-octadecanoyl-sn-glycerol 3-phosphate => ACP + 1,2-dioctadecanoyl-sn-glycerol 3-phosphate in the cytoplasm. 1-octadecanoyl-sn-glycerol 3-phosphate O-acyltransferase (n-C18:0) (EC 2.3.1.51), encoded by kb|g.236116.CDS.1794.
- Tetradecenoyl-ACP + 1-tetradec-7-enoyl-sn-glycerol 3-phosphate => ACP + 1,2-ditetradec-7-enoyl-sn-glycerol 3-phosphate in the cytoplasm. 1-tetradec-7-enoyl-sn-glycerol 3-phosphate O-acyltransferase (n-C14:1) (EC 2.3.1.51), encoded by kb|g.236116.CDS.1794.
- fa1coa + 1-isotetradecanoyl-sn-glycerol 3-phosphate => CoA + 1,2-diisotetradecanoyl-sn-glycerol 3-phosphate in the cytoplasm. isotetradecanoyl-1-acylglycerol-3-phosphate O-acyltransferase (EC 2.3.1.51), encoded by kb|g.236116.CDS.1794.
- 1-tetradecanoyl-sn-glycerol 3-phosphate + Myristoyl-ACP => ACP + 1,2-ditetradecanoyl-sn-glycerol 3-phosphate in the cytoplasm. 1-tetradecanoyl-sn-glycerol 3-phosphate O-acyltransferase (n-C14:0) (EC 2.3.1.51), encoded by kb|g.236116.CDS.1794.
- 1-octadecanoyl-sn-glycerol 3-phosphate + strcoa => CoA + 1,2-dioctadecanoyl-sn-glycerol 3-phosphate in the cytoplasm. stearoyl-1-acylglycerol-3-phosphate O-acyltransferase (EC 2.3.1.51), encoded by kb|g.236116.CDS.1794.

Subsystem: Phosphate metabolism|Glycerolipid and Glycerophospholipid Metabolism in Bacteria